RA9 (SystemsBioinformatics/pub-data): Bifidobacterium shunt
Organism: Pseudomonas putida KT2440
12 reactions and 15 genes.

reaction | equation | compartment | EC | gene rule | PMID
TRANSALDOL-RXN: transaldolase | Sedoheptulose7-phosphate + D-glyceraldehyde 3-phosphate <-> D-erythrose 4-phosphate + beta-D-fructofuranose 6-phosphate | system | 2.2.1.2 | PP_2168 | -
PGLUCISOM-RXN: phosphoglucose isomerase;glucose-6-phosphate isomerase;Glucose-6-phosphate isomerase;glucose 6-phosphate isomerase;phosphohexose isomerase | D-glucose-6-phosphate <-> beta-D-fructofuranose 6-phosphate | system | 5.3.1.9 | PP_1808 or PP_4701 | -
3PGAREARR-RXN: 2,3-bisphosphoglycerate-independent phosphoglycerate mutase;cofactor-independent phosphoglycerate mutase;2,3-bisphosphoglycerate-dependent phosphoglycerate mutase | 2-phospho-D-glycerate <-> 3-phospho-D-glycerate | system | 5.4.2.12 | PP_5056 | -
PHOSGLYPHOS-RXN: phosphoglycerate kinase;3-phosphoglycerate kinase | ATP + 3-phospho-D-glycerate <-> ADP + 3-phospho-D-glyceroyl-phosphate | system | 2.7.2.3 | PP_4963 | -
GAPOXNPHOSPHN-RXN: glyceraldehyde-3-phosphate dehydrogenase;glyceraldehyde 3-phosphate dehydrogenase;NAD+-dependent glyceraldehyde-3-phosphate dehydrogenase;NAD-dependent glyceraldehyde-3-phosphate dehydrogenase | D-glyceraldehyde 3-phosphate + NAD+ + phosphate <-> 3-phospho-D-glyceroyl-phosphate + NADH + H+ | system | 1.2.1.12 | PP_1009 or PP_2149 | -
1TRANSKETO-RXN: sedoheptulose-7-phosphate:D-glyceraldehyde-3-phosphate glycoaldehyde transferase;transketolase | Sedoheptulose7-phosphate + D-glyceraldehyde 3-phosphate <-> ribose-5-phosphate + D-xylulose 5-phosphate | system | 2.2.1.1 | PP_4965 | -
RIB5PISOM-RXN: ribose-5-phosphate isomerase A;ribose 5-phosphate isomerase | ribose-5-phosphate <-> D-ribulose 5-phosphate | system | 5.3.1.6 | PP_5150 | -
RIBULP3EPIM-RXN: ribulose phosphate 3-epimerase;ribulose-phosphate 3-epimerase;pentose-5-phosphate 3-epimerase | D-ribulose 5-phosphate <-> D-xylulose 5-phosphate | system | 5.1.3.1 | PP_0415 | -
2PGADEHYDRAT-RXN: enolase;phosphoglycerate enolase;phosphopyruvate hydratase | 2-phospho-D-glycerate <-> phosphoenolpyruvate + H2O | system | 4.2.1.11 | PP_1612 | -
PEPDEPHOS-RXN: pyruvate kinase | ADP + phosphoenolpyruvate + H+ -> ATP + pyruvate | system | 2.7.1.40 | PP_1362 or PP_4301 | -
GLUCOKIN-RXN: alpha-D-glucopyranose 6-kinase;ATP:D-glucose 6-phosphotransferase;glucokinase;hexokinase | ATP + D-Glucose -> ADP + D-glucose-6-phosphate + H+ | system | 2.7.1.1, 2.7.1.2 | PP_1011 | -
ACETATEKIN-RXN: acetate kinase | acetate + ATP <-> acetyl phosphate + ADP | system | 2.7.2.1 | PP_1457 | -

Genes: PP_4963, PP_2168, PP_0415, PP_5056, PP_4965, PP_1808, PP_4701, PP_1612, PP_1011, PP_1457, PP_5150, PP_1362, PP_4301, PP_1009, PP_2149